Glutamate metabolism in Acinetobacter baumannii Naval 18
Subsystem of AGORA2 Acinetobacter baumannii Naval 18, a genome-scale metabolic model of Acinetobacter baumannii Naval 18, version 2.01. It holds 10 reactions and 13 genes.

- D-Glutamate <-> L-glutamate in the cytosol. glutamate racemase (EC 5.1.1.3), encoded by 903897.3.147.peg or 903897.3.612.peg.
- 2-Oxoglutarate + L-alanine <-> L-glutamate + Pyruvate in the cytosol. L-Alanine Transaminase (EC 2.6.1.2), encoded by 903897.3.1828.peg or 903897.3.4172.peg.
- ATP + L-glutamate + Ammonium -> ADP + L-glutamine + proton + hydrogenphosphate in the cytosol. Glutamine Synthetase (EC 6.3.1.2), encoded by 903897.3.2049_18.peg.
- L-glutamine + Water -> L-glutamate + Ammonium in the cytosol. glutaminase (EC 1.4.1.13, 1.4.7.1, 3.5.1.2, 3.5.1.38, 4.3.3.6, 6.3.4.2, 6.3.5.2, 6.3.5.4, 6.3.5.5), encoded by 903897.3.3516.peg.
- L-glutamate + Water + Nicotinamide adenine dinucleotide phosphate <-> 2-Oxoglutarate + proton + Nicotinamide adenine dinucleotide phosphate - reduced + Ammonium in the cytosol. glutamate dehydrogenase (NADP) (EC 1.4.1.4), encoded by 903897.3.3584_8.peg.
- 4-Aminobutanoate + 2-Oxoglutarate -> L-glutamate + Succinic semialdehyde in the cytosol. 4-aminobutyrate transaminase (EC 2.6.1.19), encoded by Acinetobacter_baumannii_Naval_18__.RAST.CDS.1559.
- 2 L-glutamate + Nicotinamide adenine dinucleotide phosphate <-> 2-Oxoglutarate + L-glutamine + proton + Nicotinamide adenine dinucleotide phosphate - reduced in the cytosol. L-Glutamate:NADP+ oxidoreductase (transaminating) (EC 1.4.1.13), encoded by Acinetobacter_baumannii_Naval_18__.RAST.CDS.1467 and Acinetobacter_baumannii_Naval_18__.RAST.CDS.1466.
- 2-Oxoglutarate + L-glutamine + proton + Nicotinamide adenine dinucleotide - reduced -> 2 L-glutamate + Nicotinamide adenine dinucleotide in the cytosol. glutamate synthase (NADH2) (EC 1.4.1.13), encoded by 903897.3.1179_1.peg or 903897.3.1180_2.peg.
- 1-Pyrroline-5-carboxylate + 2 Water + Nicotinamide adenine dinucleotide -> L-glutamate + proton + Nicotinamide adenine dinucleotide - reduced in the cytosol. 1-pyrroline-5-carboxylate dehydrogenase (EC 1.5.1.12), encoded by Acinetobacter_baumannii_Naval_18__.RAST.CDS.4385.
- L-Glutamate 5-semialdehyde + Water + Nicotinamide adenine dinucleotide -> L-glutamate + 2 proton + Nicotinamide adenine dinucleotide - reduced in the cytosol. 1-pyrroline-5-carboxylate dehydrogenase (EC 1.5.1.12), encoded by Acinetobacter_baumannii_Naval_18__.RAST.CDS.4385.